Fatty Acid Metabolism in an organism or community that the file does not name
Subsystem of carve_gram_Btheta (inestm28/BioinformaticsDissertation2022), a genome-scale metabolic model of an organism or community that the file does not name. It holds 16 reactions and 2 genes.
The model file names no subsystems; reactions are grouped by the subsystem or pathway that their identifiers have in BiGG, VMH, KEGG or MetaCyc, so a group may be only a fragment of its pathway.

1. 2 4 dienoyl CoA reductase
   2 trans 4 cis decadienoyl CoA + H+ + NADPH -> Trans-Dec-2-enoyl-CoA + NADP+  (cytosol)
   Genes: WP_011108119.1

2. Linoleoyl-CoA hydrolase (18:2(9Z,12Z)), EC 3.1.2.2
   H2O + Linoleic coenzyme A -> CoA + H+ + Linoleic acid (all cis C18:2) n-6  (cytosol)

3. Fatty acid  CoA ligase  Phenyl heptanoate transport via vectoral Co A coupling
   ATP [cytosol] + CoA [cytosol] + H+ [periplasm] + 7 Phenylheptanoic acid [periplasm] -> AMP [cytosol] + H+ [cytosol] + Phenyl Heptanoyl CoA Phe C70CoA [cytosol] + Diphosphate [cytosol]

4. Acyl CoA dehydrogenase  Phenylheptanoyl CoA
   FAD + Phenyl Heptanoyl CoA Phe C70CoA + 2 H+ <-> FADH2 + Phenyl hepta 2 enoyl CoA  (cytosol)
   Genes: WP_008763249.1

5. Fatty acid  CoA ligase  Phenyl octanoate transport via vectoral Co A coupling
   ATP [cytosol] + CoA [cytosol] + H+ [periplasm] + 8 Phenyloctanoic acid [periplasm] -> AMP [cytosol] + H+ [cytosol] + Phenyl Octanoyl CoA Phe C80CoA [cytosol] + Diphosphate [cytosol]

6. Acyl CoA dehydrogenase  Phenyloctanoyl CoA
   FAD + Phenyl Octanoyl CoA Phe C80CoA + 2 H+ <-> FADH2 + Phenyl octa 2 enoyl CoA  (cytosol)
   Genes: WP_008763249.1

7. FAO11
   ATP + 8 CoA + 6 FAD + 7 H2O + Hexadecenoate (n-C16:1) + 7 NAD+ -> 8 Acetyl-CoA + AMP + 6 FADH2 + 7 H+ + 7 NADH + Diphosphate  (cytosol)

8. Fatty acid oxidation (octadecanoate)
   ATP + 9 CoA + 8 FAD + 8 H2O + 8 NAD+ + Octadecanoate (n-C18:0) -> 9 Acetyl-CoA + AMP + 8 FADH2 + 8 H+ + 8 NADH + Diphosphate  (cytosol)

9. Fatty acid synthase  n C120, EC 2.3.1.85
   Decanoate (n-C10:0) + 3 H+ + Malonyl CoA + 2 NADPH -> CO2 + CoA + Dodecanoate (n-C12:0) + H2O + 2 NADP+  (cytosol)

10. Fatty acid synthase  n C140, EC 2.3.1.85
   Dodecanoate (n-C12:0) + 3 H+ + Malonyl CoA + 2 NADPH -> CO2 + CoA + H2O + 2 NADP+ + Tetradecanoate (n-C14:0)  (cytosol)

11. Palmitoyl Coenzyme A Hydrolase
   H2O + Vaccenyl coenzyme A -> CoA + H+ + Vaccenic acid  (cytosol)

12. Acetyl CoA C acyltransferase  3 oxophenyloctanoyl CoA
   3 Oxophenyloctanoyl CoA + CoA -> Acetyl-CoA + Phenyl Hexanoyl CoA Phe C160CoA  (cytosol)

13. Acyl CoA dehydrogenase  Phenylhexanoyl CoA
   FAD + Phenyl Hexanoyl CoA Phe C160CoA + 2 H+ <-> FADH2 + Phenyl hexa 2 enoyl CoA  (cytosol)
   Genes: WP_008763249.1

14. Acetyl CoA C acyltransferase  3 oxophenylheptanoyl CoA
   3 Oxophenylheptanoyl CoA + CoA -> Acetyl-CoA + Phenyl Pentanoyl CoA Phe C50CoA  (cytosol)

15. Acyl CoA dehydrogenase  Phenylpentanoyl CoA
   FAD + Phenyl Pentanoyl CoA Phe C50CoA + 2 H+ <-> FADH2 + Phenyl pent 2 enoyl CoA  (cytosol)
   Genes: WP_008763249.1

16. PLIPA1E160, EC 3.1.1.32
   H2O + Phosphatidylethanolamine (dihexadecanoyl, n-C16:0) -> 2-Acyl-sn-glycero-3-phosphoethanolamine (n-C16:0) + H+ + Hexadecanoate (n-C16:0)  (cytosol)

Genes: WP_011108119.1, WP_008763249.1